One subsystem of AGORA2 Escherichia coli P0298942 7, a genome-scale metabolic model of Escherichia coli P0298942 7, version 2.01: 3 reactions and 1 gene.

- H2O + Melibiose → D-Galactose + D-glucose in the cytosol. a-galactosidase (melibiose) (EC 3.2.1.22), encoded by ECP02989427_RS22065.
- H2O + Stachyose ⇌ D-Galactose + Raffinose in the cytosol. a-galactosidase (stachyose) (EC 3.2.1.22), encoded by ECP02989427_RS22065.
- H2O + Raffinose → D-Galactose + Sucrose in the cytosol. Raffinose galactohydrolase (EC 3.2.1.22), encoded by ECP02989427_RS22065.

Subsystem: Plant polysaccharide degradation